877415.0 (lanl/friendlyNets): Glycolysis / Gluconeogenesis
Organism: Erysipelotrichaceae bacterium NK3D112
12 reactions and 29 genes.
The model file names no subsystems; reactions are grouped by the subsystem or pathway that their identifiers have in BiGG, VMH, KEGG or MetaCyc, so a group may be only a fragment of its pathway.

- Oxaloacetate + ATP → CO2 + Phosphoenolpyruvate + ADP in the cytosol. ATP:oxaloacetate carboxy-lyase (transphosphorylating;phosphoenolpyruvate-forming) (EC 4.1.1.49), encoded by MCR4634513.1.
- 2-Phospho-D-glycerate ⇌ H2O + Phosphoenolpyruvate in the cytosol. 2-phospho-D-glycerate hydro-lyase (phosphoenolpyruvate-forming) (EC 4.2.1.11), encoded by MCR4633904.1.
- ATP + Pyruvate → ADP + Phosphoenolpyruvate + H+ in the cytosol. ATP:pyruvate 2-O-phosphotransferase (EC 2.7.1.40), encoded by MCR4633768.1 or MCR4632905.1.
- H2O + Salicin-6P → beta-D-Glucose 6-phosphate + Saligenin in the cytosol. Salicin 6-phosphate glucohydrolase (EC 3.2.1.86), encoded by MCR4633530.1 or MCR4634341.1 or MCR4632635.1 or MCR4633941.1 or MCR4632815.1 or MCR4633133.1 or MCR4633865.1 or MCR4633562.1 or MCR4632666.1 or MCR4632736.1 or MCR4632734.1 or MCR4633867.1 or MCR4633118.1 or MCR4633070.1 or MCR4633071.1 or MCR4633343.1 or MCR4634491.1.
- beta-D-Glucose 6-phosphate ⇌ D-fructose-6-phosphate in the cytosol. beta-D-Glucose 6-phosphate ketol-isomerase (EC 5.3.1.9), encoded by MCR4632614.1.
- Glyceraldehyde3-phosphate + NAD + Phosphate ⇌ 1,3-Bisphospho-D-glycerate + NADH + H+ in the cytosol. D-Glyceraldehyde-3-phosphate:NAD+ oxidoreductase(phosphorylating) (EC 1.2.1.12, 1.2.1.59), encoded by MCR4634293.1.
- 3-Phosphoglycerate + ATP ⇌ ADP + 1,3-Bisphospho-D-glycerate in the cytosol. ATP:3-phospho-D-glycerate 1-phosphotransferase (EC 2.7.2.3), encoded by MCR4633906.1.
- Glyceraldehyde3-phosphate ⇌ Glycerone-phosphate in the cytosol. D-glyceraldehyde-3-phosphate aldose-ketose-isomerase (EC 5.3.1.1), encoded by MCR4633905.1.
- H2O + Arbutin-6P → Quinol + beta-D-Glucose 6-phosphate in the cytosol. Arbutin 6-phosphate glucohydrolase (EC 3.2.1.86), encoded by MCR4633530.1 or MCR4634341.1 or MCR4632635.1 or MCR4633941.1 or MCR4632815.1 or MCR4633133.1 or MCR4633865.1 or MCR4633562.1 or MCR4632666.1 or MCR4632736.1 or MCR4632734.1 or MCR4633867.1 or MCR4633118.1 or MCR4633070.1 or MCR4633071.1 or MCR4633343.1 or MCR4634491.1.
- 2-Phospho-D-glycerate ⇌ 3-Phosphoglycerate in the cytosol. 2-Phospho-D-glycerate 2,3-phosphomutase (EC 5.4.2.1, 5.4.2.11, 5.4.2.12), encoded by MCR4632969.1.
- Ethanol + NAD ⇌ NADH + H+ + Acetaldehyde in the cytosol. Ethanol:NAD+ oxidoreductase (EC 1.1.1.1, 1.1.1.71), encoded by MCR4633761.1 or MCR4632603.1.
- D-Glucose ⇌ beta-D-Glucose in the cytosol. D-glucose 1-epimerase (EC 5.1.3.3), encoded by MCR4633881.1.